AGORA2 Helicobacter pylori HP250BFiii: Drug metabolism
Organism: Helicobacter pylori HP250BFiii
4 reactions and 2 genes.
Reactions are grouped by the subsystem they have in other AGORA2 strains.

1. Chloramphenicol Microbiota nitroreduction (CAP_NR)
   Chloramphenicol + H+ + NADPH <-> H2O + NADP+ + Nitrosochloramphenicol  (cytoplasm)
   Genes: 1159073.3.692.peg or 1159073.3.693.peg

2. Cytochrome Cbb3 oxidase (Ubiquinol), periplasmatic (CCOuqpp)
   4 H+ [cytoplasm] + 0.5 O2 [cytoplasm] + Ubiquinol-8 [cytoplasm] -> H2O [cytoplasm] + 4 H+ [periplasm] + Ubiquinone-8 [cytoplasm]

3. Clonazepam Microbiota nitroreduction (CZP_NR)
   Clonazepam + 3 H+ + 3 NADPH <-> 7-Aminoclonazepam + 2 H2O + 3 NADP+  (cytoplasm)
   Genes: 1159073.3.692.peg or 1159073.3.693.peg

4. Nitrazepam Microbiota nitroreduction (NZP_NR)
   3 H+ + 3 NADPH + Nitrazepam, Benzalin, Neozepam <-> 7-Amino Nitrozepam + 2 H2O + 3 NADP+  (cytoplasm)
   Genes: 1159073.3.692.peg or 1159073.3.693.peg

Genes: 1159073.3.692.peg, 1159073.3.693.peg